Fructose and mannose metabolism in Saccharomyces cerevisiae S288C
Subsystem of The Consensus Genome-Scale Metabolic Model of Yeast (hongzhonglu/digital_cell_course), a genome-scale metabolic model of Saccharomyces cerevisiae S288C. It holds 8 reactions and 9 genes.

1. mannose-1-phosphate guanylyltransferase (r_0722), EC 2.7.7.13
   D-mannose 1-phosphate + GTP + H+ -> diphosphate + GDP-alpha-D-mannose  (cytoplasm)
   Genes: PSA1

2. phosphomannomutase (r_0902), EC 5.4.2.8
   D-mannose 1-phosphate <-> D-mannose 6-phosphate  (cytoplasm)
   Genes: SEC53

3. mannose-6-phosphate isomerase (r_0723), EC 5.3.1.8
   D-mannose 6-phosphate <-> D-fructose 6-phosphate  (cytoplasm)
   Genes: PMI40
   Note: alternative MetaNetX ID MNXR124423 (PR #220)

4. 6-phosphofructo-2-kinase (r_0090), EC 2.7.1.105
   ATP + D-fructose 6-phosphate -> ADP + beta-D-fructose 2,6-bisphosphate + H+  (cytoplasm)
   Genes: PFK26 or PFK27

5. fructose-2,6-bisphosphate 2-phosphatase (r_0448), EC 3.1.3.46
   beta-D-fructose 2,6-bisphosphate + H2O -> D-fructose 6-phosphate + phosphate  (cytoplasm)
   Genes: YLR345W or FBP26

6. fructose-1-phosphate kinase (r_1797)
   ATP + D-fructose 1-phosphate -> ADP + D-fructose 1,6-bisphosphate + H+  (cytoplasm)

7. ATP:D-fructose-6-phosphate 2-phosphotransferase (r_4282), EC 2.7.1.105, 3.1.3.46
   ATP + beta-D-Fructose 6-phosphate -> ADP + beta-D-fructose 2,6-bisphosphate + H+  (cytoplasm)
   Genes: YLR345W
   Note: added after new annotation (PR #142)

8. D-glyceraldehyde kinase (r_4748), EC 2.7.1.28
   ATP + D-glyceraldehyde -> ADP + glyceraldehyde 3-phosphate + H+  (cytoplasm)
   Genes: DAK1 or DAK2
   Note: New rxns from databases curation (PR #304)

Genes: PFK26, PFK27, YLR345W, FBP26, PSA1, PMI40, SEC53, DAK1, DAK2